# Glyoxylate and dicarboxylate metabolism - Acidovorax sp. DW039
KEGG pathway aciq00630
Organism: Acidovorax sp. DW039 (Prokaryotes > Bacteria > Betaproteobacteria > Acidovorax)
Derived from the reference map by orthology, which does not show that the pathway is active here.
Class: Metabolism > Carbohydrate metabolism

[Glyoxylate cycle (module M00012, complete in this genome)]
Step 1: Acetyl-CoA + Oxaloacetate <=> Citrate. Citrate + CoA <=> Acetyl-CoA + H2O + Oxaloacetate (R00351, EC 2.3.3.1, 2.3.3.5). Catalysed by citrate synthase: ACDW_18650, ACDW_41300; 2-methylcitrate synthase: prpC (ACDW_03540).
Step 2: Citrate <=> cis-Aconitate. Citrate <=> cis-Aconitate + H2O (R01325, EC 4.2.1.3). Catalysed by aconitate hydratase 2 / 2-methylisocitrate dehydratase: acnB (ACDW_18750); aconitate hydratase A / 2-methylisocitrate dehydratase: ACDW_16250.
Step 3: cis-Aconitate <=> Isocitrate. Isocitrate <=> cis-Aconitate + H2O (R01900, EC 4.2.1.3). Catalysed by aconitate hydratase 2 / 2-methylisocitrate dehydratase: acnB; aconitate hydratase A / 2-methylisocitrate dehydratase: ACDW_16250.
Step 4: Isocitrate => Glyoxylate. Isocitrate <=> Succinate + Glyoxylate (R00479, EC 4.1.3.1). Catalysed by isocitrate/methylisocitrate lyase: aceA (ACDW_28230).
Step 5: Acetyl-CoA + Glyoxylate <=> (S)-Malate. (S)-Malate + CoA <=> Acetyl-CoA + H2O + Glyoxylate (R00472, EC 2.3.3.9). Catalysed by malate synthase: ACDW_39260.
Step 6: (S)-Malate <=> Oxaloacetate. (S)-Malate + NAD+ <=> Oxaloacetate + NADH + H+ (R00342, EC 1.1.1.37). Catalysed by malate dehydrogenase: ACDW_18720.

[Propanoyl-CoA metabolism, propanoyl-CoA => succinyl-CoA (module M00741, partly present)]
Step 1: Propanoyl-CoA => (S)-Methylmalonyl-CoA. ATP + Propanoyl-CoA + HCO3- <=> ADP + Orthophosphate + (S)-Methylmalonyl-CoA (R01859, EC 6.4.1.3). Catalysed by propionyl-CoA carboxylase alpha subunit: accC (ACDW_23760); propionyl-CoA carboxylase beta subunit: ACDW_23740; acetyl-CoA/propionyl-CoA/long-chain acyl-CoA carboxylase, biotin carboxylase, biotin carboxyl carrier protein: ACDW_15330.
Step 2: (S)-Methylmalonyl-CoA => (R)-Methylmalonyl-CoA. Reaction R02765. No gene is listed for this step.
Step 3: (R)-Methylmalonyl-CoA <=> Succinyl-CoA (R00833, EC 5.4.99.2). Catalysed by methylmalonyl-CoA mutase: scpA (ACDW_23720).

[Further reactions]
* Acetyl-CoA => Acetoacetyl-CoA. 2 Acetyl-CoA <=> CoA + Acetoacetyl-CoA (R00238, EC 2.3.1.9). Catalysed by acetyl-CoA C-acetyltransferase: ACDW_03020, ACDW_20420, ACDW_25300, ACDW_36590.
* Acetoacetyl-CoA => (R)-3-Hydroxybutanoyl-CoA. (R)-3-Hydroxybutanoyl-CoA + NADP+ <=> Acetoacetyl-CoA + NADPH + H+ (R01977, EC 1.1.1.36). Catalysed by acetoacetyl-CoA reductase: phbB (ACDW_25290).
* 2-Phosphoglycolate => Glycolate. 2-Phosphoglycolate + H2O <=> Glycolate + Orthophosphate (R01334, EC 3.1.3.18). Catalysed by phosphoglycolate phosphatase: ACDW_33690, ACDW_38720.
* Glycolate + Oxygen <=> Glyoxylate + Hydrogen peroxide (R00475, EC 1.1.3.15). Catalysed by glycolate dehydrogenase FAD-linked subunit: ACDW_05420; glycolate dehydrogenase FAD-binding subunit: glcE (ACDW_03110); glycolate dehydrogenase iron-sulfur subunit: glcF (ACDW_03130).
* Hydrogen peroxide => Oxygen. 2 Hydrogen peroxide <=> Oxygen + 2 H2O (R00009, EC 1.11.1.6). Catalysed by catalase: ACDW_04100.
* Glyoxylate + L-Glutamate => 2-Oxoglutarate + Glycine. Glycine + 2-Oxoglutarate <=> Glyoxylate + L-Glutamate (R00372, EC 2.6.1.-). Catalysed by 2-aminoadipate transaminase: ACDW_26200, ACDW_37320.
* Glyoxylate => Glycine. L-Alanine + Glyoxylate <=> Pyruvate + Glycine (R00369, EC 2.6.1.-). Catalysed by 2-aminoadipate transaminase: ACDW_26200, ACDW_37320.
* Glycine => L-Serine. 5,10-Methylenetetrahydrofolate + Glycine + H2O <=> Tetrahydrofolate + L-Serine (R00945, EC 2.1.2.1). Catalysed by glycine hydroxymethyltransferase: ACDW_30530.
* Hydroxypyruvate => D-Glycerate. D-Glycerate + NAD+ <=> Hydroxypyruvate + NADH + H+ (R01388, EC 1.1.1.81). Catalysed by glyoxylate/hydroxypyruvate/2-ketogluconate reductase: ACDW_26360; glyoxylate/hydroxypyruvate reductase: ACDW_36390, ACDW_44600.
* Hydroxypyruvate => D-Glycerate. D-Glycerate + NADP+ <=> Hydroxypyruvate + NADPH + H+ (R01392, EC 1.1.1.79, 1.1.1.81). Catalysed by glyoxylate/hydroxypyruvate/2-ketogluconate reductase: ACDW_26360; glyoxylate/hydroxypyruvate reductase: ACDW_36390, ACDW_44600.
* Glycine => Ammonia. Glycine + Tetrahydrofolate + NAD+ <=> 5,10-Methylenetetrahydrofolate + Ammonia + CO2 + NADH + H+ (R01221, EC 1.4.1.27). Catalysed by glycine cleavage system P protein (glycine dehydrogenase): gcvP (ACDW_20600); dihydrolipoyl dehydrogenase: lpdA (ACDW_21170), lpdA (ACDW_24280); glycine cleavage system T protein (aminomethyltransferase): gcvT (ACDW_20620); glycine cleavage system H protein: gcvH (ACDW_20610).
* Formate <=> CO2. Formate + NAD+ <=> H+ + CO2 + NADH (R00519, EC 1.17.1.9). Catalysed by formate dehydrogenase major subunit: ACDW_14960; formate dehydrogenase iron-sulfur subunit: ACDW_14970; formate dehydrogenase subunit gamma: ACDW_14990.
* Glycolate <=> Glyoxylate. Glycolate + NADP+ <=> Glyoxylate + NADPH + H+ (R00465, EC 1.1.1.79). Catalysed by glyoxylate/hydroxypyruvate/2-ketogluconate reductase: ACDW_26360; glyoxylate/hydroxypyruvate reductase: ACDW_36390, ACDW_44600.
* Glycolate => Glyoxylate. Glycolate + Acceptor <=> Glyoxylate + Reduced acceptor (R00476, EC 1.1.99.14). Catalysed by glycolate dehydrogenase FAD-linked subunit: ACDW_05420; glycolate dehydrogenase FAD-binding subunit: glcE; glycolate dehydrogenase iron-sulfur subunit: glcF.
* L-Glutamate => L-Glutamine. ATP + L-Glutamate + Ammonia <=> ADP + Orthophosphate + L-Glutamine (R00253, EC 6.3.1.2). Catalysed by glutamine synthetase: glnA (ACDW_30880).
* D-Glycerate <=> 2-Hydroxy-3-oxopropanoate. D-Glycerate + NAD+ <=> 2-Hydroxy-3-oxopropanoate + NADH + H+ (R01745, EC 1.1.1.60). Catalysed by 2-hydroxy-3-oxopropionate reductase: ACDW_14540.
* D-Glycerate <=> 2-Hydroxy-3-oxopropanoate. D-Glycerate + NADP+ <=> 2-Hydroxy-3-oxopropanoate + NADPH + H+ (R01747, EC 1.1.1.60). Catalysed by 2-hydroxy-3-oxopropionate reductase: ACDW_14540.
* D-Glycerate => 2-Phospho-D-glycerate. D-Glycerate + ATP <=> 2-Phospho-D-glycerate + ADP (R08572, EC 2.7.1.165). Catalysed by glycerate 2-kinase: ACDW_15800.
* Acetate => Acetyl-CoA. ATP + Acetate + CoA <=> AMP + Diphosphate + Acetyl-CoA (R00235, EC 6.2.1.1). Catalysed by acetyl-CoA synthetase: acs (ACDW_27150).
* 4-Hydroxy-2-oxoglutarate <=> Pyruvate + Glyoxylate (R00470, EC 4.1.3.42). Catalysed by 2-dehydro-3-deoxyphosphogluconate aldolase / (4S)-4-hydroxy-2-oxoglutarate aldolase: eda (ACDW_09060).
* N-Formylderivatives => Formate. N-Formyl-L-glutamate + H2O <=> Formate + L-Glutamate (R00525, EC 3.5.1.68). Catalysed by N-formylglutamate deformylase: hutG (ACDW_19940).
* N-Formylderivatives => Formate. 10-Formyltetrahydrofolate + H2O <=> Formate + Tetrahydrofolate (R00944, EC 3.5.1.10). Catalysed by formyltetrahydrofolate deformylase: purU (ACDW_05460).
* N-Formylderivatives => Formate. L-Formylkynurenine + H2O <=> Formate + L-Kynurenine (R01959, EC 3.5.1.9). Catalysed by arylformamidase: kynB (ACDW_16330).
* meso-Tartaric acid <=> 2-Hydroxy-3-oxosuccinate. meso-Tartaric acid + NAD+ <=> 2-Hydroxy-3-oxosuccinate + NADH + H+ (R02545, EC 1.1.1.93). Catalysed by tartrate dehydrogenase/decarboxylase / D-malate dehydrogenase: ACDW_15780, ACDW_17790, ACDW_44690.
* (R,R)-Tartaric acid <=> 2-Hydroxy-3-oxosuccinate. (R,R)-Tartaric acid + NAD+ <=> 2-Hydroxy-3-oxosuccinate + NADH + H+ (R06180, EC 1.1.1.93). Catalysed by tartrate dehydrogenase/decarboxylase / D-malate dehydrogenase: ACDW_15780, ACDW_17790, ACDW_44690.

[Modules complete in this genome]
* Glyoxylate cycle (M00012)
* Glycine cleavage system (M00621)
